Cardiolipin Biosynthesis CL(i-13:0/16:0/21:0/21:0) (SMP0235484)

Organism: Homo sapiens
Category: Metabolite Pathway / Metabolic

Reactions among these elements:
1. Dihydroxyacetone phosphate + NADH => Glycerol 3-phosphate + NAD; catalyst: Glycerol-3-phosphate dehydrogenase [NAD(+)], cytoplasmic (GPD1)
2. Isotridecanoyl-CoA + Glycerol 3-phosphate => Coenzyme A + LysoPA(i-13:0/0:0); catalyst: Glycerol-3-phosphate acyltransferase (GPAM)

Proteins:
Glycerol-3-phosphate dehydrogenase [NAD(+)], cytoplasmic (GPD1, P21695); 1-Acyl-sn-glycerol-3-phosphate acyltransferase epsilon (AGPAT5, Q9NUQ2); Phosphatidate cytidylyltransferase 2 (CDS2, O95674); CDP-diacylglycerol--glycerol-3-phosphate 3-phosphatidyltransferase, mitochondrial (PGS1, Q32NB8); Phosphatidylglycerophosphatase and protein-tyrosine phosphatase 1 (PTPMT1, Q8WUK0); Cardiolipin synthase (CRLS1, Q9UJA2); Glycerol-3-phosphate acyltransferase

Genes in the diagram:
GPAM

Metabolites:
Coenzyme A; Cytidine monophosphate; Cytidine triphosphate; Dihydroxyacetone phosphate; Glycerol 3-phosphate; Hydrogen Ion; Isotridecanoyl-CoA; LysoPA(i-13:0/0:0); NAD; NADH; PG(16:0/16:0); Phosphate; Pyrophosphate; Water

Summary:
Cardiolipin (CL) is an important component of the inner mitochondrial membrane where it constitutes about 20% of the total lipid composition. It is essential for the optimal function of numerous enzymes that are involved in mitochondrial energy metabolism (Wikipedia). Cardiolipin biosynthesis occurs mainly in the mitochondria, but there also exists an alternative synthesis route for CDP-diacylglycerol that takes place in the endoplasmic reticulum. This second route may supplement this pathway. All membrane-localized enzymes are coloured dark green in the image. First, dihydroxyacetone phosphate (or glycerone phosphate) from glycolysis is used by the cytosolic enzyme glycerol-3-phosphate dehydrogenase [NAD(+)] to synthesize sn-glycerol 3-phosphate. Second, the mitochondrial outer membrane enzyme glycerol-3-phosphate acyltransferase esterifies an acyl-group to the sn-1 position of sn-glycerol 3-phosphate to form 1-acyl-sn-glycerol 3-phosphate (lysophosphatidic acid or LPA). Third, the enzyme 1-acyl-sn-glycerol-3-phosphate acyltransferase converts LPA into phosphatidic acid (PA or 1,2-diacyl-sn-glycerol 3-phosphate) by esterifying an acyl-group to the sn-2 position of the glycerol backbone. PA is then transferred to the inner mitochondrial membrane to continue cardiolipin synthesis. Fourth, magnesium-dependent phosphatidate cytidylyltransferase catalyzes the conversion of PA into CDP-diacylglycerol. Fifth, CDP-diacylglycerol--glycerol-3-phosphate 3-phosphatidyltransferase synthesizes phosphatidylglycerophosphate (PGP). Sixth, phosphatidylglycerophosphatase and protein-tyrosine phosphatase dephosphorylates PGP to form phosphatidylglycerol (PG). Last, cardiolipin synthase catalyzes the synthesis of cardiolipin by transferring a phosphatidyl group from a second CDP-diacylglycerol to PG. It requires a divalent metal cation cofactor.

References:
PMID 16678169, PMID 21173190, PMID 22409430, PMID 16460752, PMID 24549054, PMID 7772607, PMID 14702039, PMID 17974005